NAD Metabolism in an organism or community that the file does not name
Subsystem of SRR9274745.asm1 (Gibbons-Lab/2021_microbiome_course_data), a genome-scale metabolic model of an organism or community that the file does not name. It holds 3 reactions and 2 genes.
The model file names no subsystems; reactions are grouped by the subsystem or pathway that their identifiers have in BiGG, VMH, KEGG or MetaCyc, so a group may be only a fragment of its pathway.

reaction | equation | compartment | EC | gene rule | PMID
DNADDP: Deamino-NAD+ nucleotidohydrolase | Deamino-NAD+ + H2O -> AMP + 2 H+ + Nicotinate D-ribonucleotide | cytosol | 3.6.1.22, 3.6.1.9 | k141_32_54 | -
NADS2: Nicotinate-mononucleotide adenylyltransferase | ATP + Deamino-NAD+ + L-Glutamine + H2O -> AMP + L-Glutamate + H+ + NAD+ + Diphosphate | cytosol | 6.3.5.1 | k141_30_12 | -
NMNS: NMN synthetase | H+ + Nicotinamide + 5-Phospho-alpha-D-ribose 1-diphosphate -> NMN + Diphosphate | cytosol | 2.4.2.12 | - | -